Model Exported from COBRA Toolbox (pwendering/COMMIT), a genome-scale metabolic model of an organism or community that the file does not name: subsystems with one or two reactions
The model file names no subsystems; reactions are grouped by the subsystem or pathway that their identifiers have in BiGG, VMH, KEGG or MetaCyc, so a group may be only a fragment of its pathway.

factor 420 biosynthesis
1. RXN-19229_c
   2 S-Adenosyl-L-methionine + L-Tyrosine + 4-(1-D-Ribitylamino)-5-aminouracil → 2 H+ + Iminoglycine + 5'-Deoxyadenosine + L-Methionine + 5-amino-5-(4-hydroxybenzyl)-6-(D-ribitylimino)-5,6-dihydrouracil  (cytosol)
   Genes: Soil777|Soil777.peg.3791
2. RXN-19230_c
   2 S-Adenosyl-L-methionine + 5-amino-5-(4-hydroxybenzyl)-6-(D-ribitylimino)-5,6-dihydrouracil → H+ + 2 Ammonium + 7,8-Didemethyl-8-hydroxy-5-deazariboflavin + 5'-Deoxyadenosine + L-Methionine  (cytosol)
   Genes: Soil777|Soil777.peg.2428

coenzyme B/coenzyme M regeneration V (formate-dependent)
1. RXN-18529_c
   CoB-CoM heterodisulfide + 2 Formate + 4 Oxidized ferredoxin → 2 CO2 + coenzyme M + coenzyme B + 4 Reduced ferredoxin  (cytosol)
   Genes: Soil777|Soil777.peg.3928

Pyruvate metabolism
1. (S)-Lactate:oxygen 2-oxidoreductase(decarboxylating)
   L-Lactate + O2 → CO2 + H2O + Acetate  (cytosol)
   Genes: Soil777|Soil777.peg.3678

Butanoate metabolism
1. Butanoate:CoA ligase (AMP-forming)
   CoA + ATP + Butyrate → Diphosphate + AMP + Butanoyl-CoA  (cytosol)
   Genes: Soil777|Soil777.peg.857

ectoine degradation
1. L-Aspartate-4-semialdehyde:NAD+ oxidoreductase
   H2O + L-Aspartate 4-semialdehyde + NAD+ → 2 H+ + NADH + L-Aspartate  (cytosol)
   Genes: Soil777|Soil777.peg.1629